One subsystem of AGORA2 Helicobacter pylori R046Wa, a genome-scale metabolic model of Helicobacter pylori R046Wa, version 2.01: 12 reactions and 13 genes.
Reactions are grouped by the subsystem they have in other AGORA2 strains.

- D-Erythrose 4-phosphate + H2O + NAD+ <-> 4-Phospho-D-erythronate + 2 H+ + NADH in the cytoplasm. Erythrose 4-phosphate dehydrogenase (EC 1.2.1.72), encoded by 1145116.3.1255.peg or 1145116.3.313.peg.
- 4-Phospho-D-erythronate + NAD+ <-> H+ + NADH + 2-Oxo-3-hydroxy-4-phosphobutanoate in the cytoplasm. Erythronate 4-phosphate (4per) dehydrogenase (EC 1.1.1.290), encoded by 1145116.3.21_4.peg or 1145116.3.253_4.peg.
- L-glutamate + 2-Oxo-3-hydroxy-4-phosphobutanoate <-> 2-Oxoglutarate + O-Phospho-4-hydroxy-L-threonine in the cytoplasm. O-Phospho-4-hydroxy-L-threonine:2-oxoglutarate aminotransferase (EC 2.6.1.52), encoded by 1145116.3.690.peg.
- H2O + O-Phospho-4-hydroxy-L-threonine -> 4-Hydroxy-L-threonine + phosphate in the cytoplasm. 4-Hydroxy-L-threonine synthase (EC 4.2.3.1), encoded by OUO_RS02605 or WP_001117288.1.
- NAD+ + O-Phospho-4-hydroxy-L-threonine <-> 2-Amino-3-oxo-4-phosphonooxybutyrate + H+ + NADH in the cytoplasm. NAD-dependent threonine 4-phosphate dehydrogenase (EC 1.1.1.262), encoded by 1145116.3.1527_6.peg.
- 2-Amino-3-oxo-4-phosphonooxybutyrate + H+ -> 3-Amino-2-oxopropyl phosphate + CO2 in the cytoplasm. 4-hydroxythreonine-4-phosphate dehydrogenase (EC 1.1.1.262), encoded by WP_001075009.1 or OUO_RS09635.
- 3-Amino-2-oxopropyl phosphate + 1-deoxy-D-xylulose 5-phosphate -> 2 H2O + H+ + Pyridoxine 5-phosphate + phosphate in the cytoplasm. pyridoxine 5-phosphate synthase (EC 2.6.99.2), encoded by 1145116.3.1526.peg.
- NAD+ + O-Phospho-4-hydroxy-L-threonine <-> 3-Amino-2-oxopropyl phosphate + CO2 + NADH in the cytoplasm. 4-(phosphonooxy)threonine:NAD oxidoreductase, encoded by OUO_RS09635 or WP_001075009.1.
- Glyceraldehyde 3-phosphate + L-glutamine + D-ribulose 5-phosphate(2-) -> L-glutamate + 3 H2O + H+ + phosphate + Pyridoxal 5-phosphate in the cytoplasm. Pyridoxine biosynthesis glutamine amidotransferase (EC 2.4.2.-), no gene assigned.
- ATP + Pyridoxamine -> ADP + H+ + Pyridoxamine 5-phosphate in the cytoplasm. Pyridoxamine Kinase (EC 2.7.1.35), encoded by WP_000261678.1 or OUO_RS06555.
- ATP + Pyridoxal -> ADP + H+ + Pyridoxal 5-phosphate in the cytoplasm. Pyridoxal Kinase (EC 2.7.1.35), encoded by WP_000261678.1 or OUO_RS06555.
- ATP + Pyridoxine -> ADP + H+ + Pyridoxine 5-phosphate in the cytoplasm. Pyridoxine Kinase (EC 2.7.1.35), encoded by WP_000261678.1 or OUO_RS06555.

Subsystem: Vitamin B6 metabolism